Path2Models BMID000000140396: Phenylalanine metabolism
Organism: Desulfovibrio desulfuricans ND132
7 reactions and 21 genes.
The model assigns no subsystems; reactions are grouped by the KEGG pathway of their KEGG reaction, so a group may be only a fragment of its pathway. Arrows are two-way because the pipeline did not curate directions.

1. Phenylacetate:CoA ligase, EC 6.2.1.-, 6.2.1.30
   diphosphate(3-) + AMP + phenylacetyl-CoA(4-) <=> CoA + ATP + phenylacetate  (intracellular)
   Genes: DND132_0290 or DND132_0480 or DND132_0909 or DND132_1705 or DND132_2197 or DND132_3187 or MetaCyc_GH21_300_MONOMER or MetaCyc_GH21_495_MONOMER or MetaCyc_GH21_936_MONOMER or MetaCyc_GH21_3247_MONOMER

2. L-Phenylalanine:2-oxoglutarate aminotransferase, EC 2.6.1.1, 2.6.1.24, 2.6.1.42, 2.6.1.5, 2.6.1.57, 2.6.1.58, 2.6.1.60, 2.6.1.7, 2.6.1.9
   2-oxoglutarate + L-phenylalanine <=> keto-phenylpyruvate + L-glutamate  (intracellular)
   Genes: DND132_2658 or DND132_3132 or DND132_1729 or DND132_2616

3. L-phenylalanine:NAD+ oxidoreductase (deaminating), EC 1.4.1.20, 1.4.1.9
   H2O + NAD(+) + L-phenylalanine <=> H(+) + NADH(2-) + NH4(+) + keto-phenylpyruvate  (intracellular)
   Genes: DND132_1729 or DND132_2616 or DND132_2658 or DND132_3132

4. acetaldehyde:NAD+ oxidoreductase (CoA-acetylating), EC 1.2.1.10
   H(+) + NADH(2-) + acetyl-CoA(4-) <=> CoA + acetaldehyde + NAD(+)  (intracellular)
   Genes: MetaCyc_GH21_1072_MONOMER or MetaCyc_GH21_1216_MONOMER or MetaCyc_GH21_2841_MONOMER or MetaCyc_GH21_3506_MONOMER

5. Phenylethylalcohol:NAD+ oxidoreductase, EC 1.1.1.1, 1.1.1.90
   H(+) + NADH(2-) + phenylacetaldehyde <=> 2-phenylethanol + NAD(+)  (intracellular)
   Genes: MetaCyc_GH21_888_MONOMER or MetaCyc_GH21_1318_MONOMER or MetaCyc_GH21_2065_MONOMER

6. L-Phenylalanine:oxygen oxidoreductase (deaminating), EC 1.4.3.2
   H2O + dioxygen + L-phenylalanine <=> NH4(+) + keto-phenylpyruvate + hydrogen peroxide  (intracellular)
   Genes: DND132_1729 or DND132_2616 or DND132_2658 or DND132_3132

7. L-phenylalanine:pyruvate aminotransferase, EC 2.6.1.58
   pyruvate + L-phenylalanine <=> keto-phenylpyruvate + L-alanine zwitterion  (intracellular)
   Genes: DND132_1729 or DND132_2616 or DND132_2658 or DND132_3132